One subsystem of KBase model GCF_000092425.1, a genome-scale metabolic model of Truepera radiovictrix DSM 17093: 27 reactions and 65 genes.
The model file names no subsystems; reactions are grouped by the subsystem or pathway that their identifiers have in BiGG, VMH, KEGG or MetaCyc, so a group may be only a fragment of its pathway.

reaction | equation | compartment | EC | gene rule | PMID
D-xylose transport via ABC system | H2O [cytosol] + ATP [cytosol] + Xylose [extracellular space] → ADP [cytosol] + Phosphate [cytosol] + H+ [cytosol] + Xylose [cytosol] | several | - | TRAD_RS06195 and TRAD_RS06205 | -
Cob(1)alamin transport via ABC system | H2O [cytosol] + ATP [cytosol] + Cbl [extracellular space] → ADP [cytosol] + Phosphate [cytosol] + H+ [cytosol] + Cbl [cytosol] | several | 3.6.3.33 | TRAD_RS03360 and TRAD_RS01945 | -
ATP phosphohydrolase (glycerol-3-phosphate-importing) | H2O [cytosol] + ATP [cytosol] + Glycerol-3-phosphate [extracellular space] → ADP [cytosol] + Phosphate [cytosol] + H+ [cytosol] + Glycerol-3-phosphate [cytosol] | several | 3.6.3.20, 7.6.2.j | (TRAD_RS13055 and TRAD_RS02960) or TRAD_RS02950 | -
nonpolar-amino-acid-transporting ATPase | H2O [cytosol] + ATP [cytosol] + L-Leucine [extracellular space] → ADP [cytosol] + Phosphate [cytosol] + H+ [cytosol] + L-Leucine [cytosol] | several | 3.6.3.22 | (TRAD_RS04870 and TRAD_RS02865 and TRAD_RS11730 and TRAD_RS09330) or (TRAD_RS04850 and TRAD_RS09345) or (TRAD_RS11740 and TRAD_RS04860 and TRAD_RS02885) or (TRAD_RS09335 and TRAD_RS11755 and TRAD_RS02870) or (TRAD_RS09340 and TRAD_RS04855 and TRAD_RS02880 and TRAD_RS11745) | -
ethanesulfonate transport via ABC system | H2O [cytosol] + ATP [cytosol] + ethanesulfonate [extracellular space] → ADP [cytosol] + Phosphate [cytosol] + H+ [cytosol] + ethanesulfonate [cytosol] | several | - | TRAD_RS11220 | -
ATP phosphohydrolase (taurine-importing) | H2O [cytosol] + ATP [cytosol] + Taurine [extracellular space] → ADP [cytosol] + Phosphate [cytosol] + H+ [cytosol] + Taurine [cytosol] | several | 3.6.3.36, 3.A.1.17.- | TRAD_RS11220 | -
spermidine transport via ABC system | H2O [cytosol] + ATP [cytosol] + Spermidine [extracellular space] → ADP [cytosol] + Phosphate [cytosol] + H+ [cytosol] + Spermidine [cytosol] | several | 3.6.3.31 | TRAD_RS13035 and TRAD_RS00255 and TRAD_RS00260 and TRAD_RS12285 and TRAD_RS12290 and TRAD_RS00645 and TRAD_RS00640 and TRAD_RS12280 and TRAD_RS12275 | -
putrescine transport via ABC system | H2O [cytosol] + ATP [cytosol] + Putrescine [extracellular space] → ADP [cytosol] + Phosphate [cytosol] + H+ [cytosol] + Putrescine [cytosol] | several | 3.6.3.31 | TRAD_RS13035 and TRAD_RS00255 and TRAD_RS00260 and TRAD_RS12285 and TRAD_RS12290 and TRAD_RS00645 and TRAD_RS00640 and TRAD_RS12280 and TRAD_RS12275 | -
L-arabinose transport via ABC system | H2O [cytosol] + ATP [cytosol] + L-Arabinose [extracellular space] → ADP [cytosol] + Phosphate [cytosol] + H+ [cytosol] + L-Arabinose [cytosol] | several | - | (TRAD_RS09055 and TRAD_RS09060) or TRAD_RS07350 or TRAD_RS07355 or TRAD_RS07360 | -
ATP phosphohydrolase (disaccharide-importing) | H2O [cytosol] + ATP [cytosol] + Amylotriose [extracellular space] → ADP [cytosol] + Phosphate [cytosol] + H+ [cytosol] + Amylotriose [cytosol] | several | 3.6.3.18 | TRAD_RS03105 and TRAD_RS10115 and TRAD_RS03115 and TRAD_RS05980 and TRAD_RS10110 and TRAD_RS08915 and TRAD_RS10105 and TRAD_RS10840 and TRAD_RS11700 and TRAD_RS05970 and TRAD_RS03110 and TRAD_RS05975 | -
ATP phosphohydrolase (polar-amino-acid-importing) | H2O [cytosol] + ATP [cytosol] + L-Aspartate [extracellular space] → ADP [cytosol] + Phosphate [cytosol] + L-Aspartate [cytosol] + H+ [cytosol] | several | 3.6.3.21 | TRAD_RS15315 and TRAD_RS09985 and TRAD_RS09970 | -
Maltose-ABC transport | H2O [cytosol] + ATP [cytosol] + Maltose [extracellular space] → ADP [cytosol] + Phosphate [cytosol] + H+ [cytosol] + Maltose [cytosol] | several | 3.6.3.18, 3.6.3.19, 3.A.1.1.- | TRAD_RS11700 or (TRAD_RS09055 and TRAD_RS09060) or (TRAD_RS03105 and TRAD_RS10115 and TRAD_RS03115 and TRAD_RS05980 and TRAD_RS10110 and TRAD_RS08915 and TRAD_RS10105 and TRAD_RS10840 and TRAD_RS05970 and TRAD_RS03110 and TRAD_RS05975) | -
ATP phosphohydrolase (polar-amino-acid-importing) | H2O [cytosol] + ATP [cytosol] + L-Glutamate [extracellular space] → ADP [cytosol] + Phosphate [cytosol] + L-Glutamate [cytosol] + H+ [cytosol] | several | 3.6.3.21 | TRAD_RS09985 and TRAD_RS15315 and TRAD_RS09970 | -
Isethionate transport via ABC system | H2O [cytosol] + ATP [cytosol] + Isethionate [extracellular space] → ADP [cytosol] + Phosphate [cytosol] + H+ [cytosol] + Isethionate [cytosol] | several | - | TRAD_RS11220 | -
butanesulfonate transport via ABC system | H2O [cytosol] + ATP [cytosol] + butanesulfonate [extracellular space] → ADP [cytosol] + Phosphate [cytosol] + H+ [cytosol] + butanesulfonate [cytosol] | several | - | TRAD_RS11220 | -
Glycine betaine transport via ABC system | H2O [cytosol] + ATP [cytosol] + BET [extracellular space] → ADP [cytosol] + Phosphate [cytosol] + H+ [cytosol] + BET [cytosol] | several | 3.A.1.12.- | TRAD_RS08610 or TRAD_RS07785 or TRAD_RS08610 | -
nonpolar-amino-acid-transporting ATPase | H2O [cytosol] + ATP [cytosol] + L-Proline [extracellular space] → ADP [cytosol] + Phosphate [cytosol] + H+ [cytosol] + L-Proline [cytosol] | several | 3.6.3.22 | TRAD_RS07785 | -
monosaccharide-transporting ATPase | H2O [cytosol] + ATP [cytosol] + D-Ribose [extracellular space] → ADP [cytosol] + Phosphate [cytosol] + H+ [cytosol] + D-Ribose [cytosol] | several | 3.6.3.17 | TRAD_RS04955 and TRAD_RS05680 and TRAD_RS05675 and TRAD_RS04950 and TRAD_RS03485 and TRAD_RS04960 and TRAD_RS06200 | -
Crotono-betaine ABC transport | H2O [cytosol] + ATP [cytosol] + crotonobetaine [extracellular space] → ADP [cytosol] + Phosphate [cytosol] + H+ [cytosol] + crotonobetaine [cytosol] | several | - | TRAD_RS08610 | -
sulfoacetate transport via ABC system | H2O [cytosol] + ATP [cytosol] + Sulfoacetate [extracellular space] → ADP [cytosol] + Phosphate [cytosol] + H+ [cytosol] + Sulfoacetate [cytosol] | several | - | TRAD_RS11220 | -
maltohexaose transport via ABC system | H2O [cytosol] + ATP [cytosol] + Maltohexaose [extracellular space] → ADP [cytosol] + Phosphate [cytosol] + H+ [cytosol] + Maltohexaose [cytosol] | several | - | (TRAD_RS03110 and TRAD_RS10110 and TRAD_RS05975) or (TRAD_RS05970 and TRAD_RS03105 and TRAD_RS10115) or TRAD_RS11700 or (TRAD_RS03115 and TRAD_RS05980 and TRAD_RS08915 and TRAD_RS10105 and TRAD_RS10840) | -
nonpolar-amino-acid-transporting ATPase | H2O [cytosol] + ATP [cytosol] + L-Isoleucine [extracellular space] → ADP [cytosol] + Phosphate [cytosol] + H+ [cytosol] + L-Isoleucine [cytosol] | several | 3.6.3.22 | (TRAD_RS04870 and TRAD_RS02865 and TRAD_RS11730 and TRAD_RS09330) or (TRAD_RS04850 and TRAD_RS09345) or (TRAD_RS11740 and TRAD_RS04860 and TRAD_RS02885) or (TRAD_RS11755 and TRAD_RS02870 and TRAD_RS09335) or (TRAD_RS09340 and TRAD_RS11745 and TRAD_RS02880 and TRAD_RS04855) | -
methanesulfonate transport via ABC system | H2O [cytosol] + ATP [cytosol] + methanesulfonate [extracellular space] → ADP [cytosol] + Phosphate [cytosol] + H+ [cytosol] + methanesulfonate [cytosol] | several | - | TRAD_RS11220 | -
nonpolar-amino-acid-transporting ATPase | H2O [cytosol] + ATP [cytosol] + L-Valine [extracellular space] → ADP [cytosol] + Phosphate [cytosol] + H+ [cytosol] + L-Valine [cytosol] | several | 3.6.3.22 | (TRAD_RS04870 and TRAD_RS02865 and TRAD_RS11730 and TRAD_RS09330) or (TRAD_RS04850 and TRAD_RS09345) or (TRAD_RS11740 and TRAD_RS04860 and TRAD_RS02885) or (TRAD_RS09335 and TRAD_RS11755 and TRAD_RS02870) or (TRAD_RS09340 and TRAD_RS11745 and TRAD_RS02880 and TRAD_RS04855) | -
thiamine transport via ABC system | H2O [cytosol] + ATP [cytosol] + Thiamin [extracellular space] → ADP [cytosol] + Phosphate [cytosol] + H+ [cytosol] + Thiamin [cytosol] | several | 7.6.2.p | (TRAD_RS13250 and TRAD_RS13010) or TRAD_RS11230 | -
D-Glucose-ABC transport | H2O [cytosol] + ATP [cytosol] + D-Glucose [extracellular space] → ADP [cytosol] + Phosphate [cytosol] + D-Glucose [cytosol] + H+ [cytosol] | several | 7.5.2.- | TRAD_RS09055 and TRAD_RS09060 | -
manganese transport in via proton symport | Mn2+ [extracellular space] + H+ [extracellular space] → Mn2+ [cytosol] + H+ [cytosol] | several | 2.A.55.-.- | - | -

Genes: TRAD_RS06195, TRAD_RS06205, TRAD_RS03360, TRAD_RS01945, TRAD_RS13055, TRAD_RS02960, TRAD_RS02950, TRAD_RS04870, TRAD_RS02865, TRAD_RS11730, TRAD_RS09330, TRAD_RS04850, TRAD_RS09345, TRAD_RS11740, TRAD_RS04860, TRAD_RS02885, TRAD_RS09335, TRAD_RS11755, TRAD_RS02870, TRAD_RS09340, TRAD_RS04855, TRAD_RS02880, TRAD_RS11745, TRAD_RS11220, TRAD_RS13035, TRAD_RS00255, TRAD_RS00260, TRAD_RS12285, TRAD_RS12290, TRAD_RS00645, TRAD_RS00640, TRAD_RS12280, TRAD_RS12275, TRAD_RS09055, TRAD_RS09060, TRAD_RS07350, TRAD_RS07355, TRAD_RS07360, TRAD_RS03105, TRAD_RS10115, TRAD_RS03115, TRAD_RS05980, TRAD_RS10110, TRAD_RS08915, TRAD_RS10105, TRAD_RS10840, TRAD_RS11700, TRAD_RS05970, TRAD_RS03110, TRAD_RS05975, TRAD_RS15315, TRAD_RS09985, TRAD_RS09970, TRAD_RS08610, TRAD_RS07785, TRAD_RS04955, TRAD_RS05680, TRAD_RS05675, TRAD_RS04950, TRAD_RS03485, TRAD_RS04960, TRAD_RS06200, TRAD_RS13250, TRAD_RS13010, TRAD_RS11230

Subsystem: Transport, Inner Membrane